Pathway: Tyrosine metabolism - Geobacter sp. 60473
KEGG pathway gec00350
Organism: Geobacter sp. 60473 (Prokaryotes > Bacteria > Thermodesulfobacteriota > Geobacter)
Derived from the reference map by orthology, which does not show that the pathway is active here.
Only part of this genome's gene assignments is listed here.
Class: Metabolism > Amino acid metabolism

Reactions:
L-Tyrosine <=> 3-(4-Hydroxyphenyl)pyruvate. L-Tyrosine + 2-Oxoglutarate <=> 3-(4-Hydroxyphenyl)pyruvate + L-Glutamate (R00734, EC 2.6.1.9). Catalysed by histidinol-phosphate aminotransferase: hisC (GEO60473_25140).
